Ponti (uditakankananonononono/mega27-02-virtual-cell): Histidine metabolism
Organism: an organism or community that the file does not name
14 reactions and 17 genes.
The model file names no subsystems; reactions are grouped by the subsystem or pathway that their identifiers have in BiGG, VMH, KEGG or MetaCyc, so a group may be only a fragment of its pathway.

1. Phosphoribosylpyrophosphate synthetase (PRPPS), EC 2.7.6.1
   ATP + Alpha-D-Ribose 5-phosphate ⇌ AMP + H+ + 5-Phospho-alpha-D-ribose 1-diphosphate  (cytosol)
   Genes: CA264_00590 or CA264_21645

2. ATP phosphoribosyltransferase (ATPPRT), EC 2.4.2.17
   ATP + 5-Phospho-alpha-D-ribose 1-diphosphate → Diphosphate + 1-(5-Phosphoribosyl)-ATP  (cytosol)
   Genes: CA264_05025

3. Phosphoribosyl-ATP pyrophosphatase (PRATPP), EC 3.6.1.31
   H2O + 1-(5-Phosphoribosyl)-ATP → H+ + Diphosphate + 1-(5-Phosphoribosyl)-AMP  (cytosol)
   Genes: CA264_05115 or CA264_15160

4. Phosphoribosyl-AMP cyclohydrolase (PRAMPC), EC 3.5.4.19
   H2O + 1-(5-Phosphoribosyl)-AMP → 1-(5-Phosphoribosyl)-5-[(5-phosphoribosylamino)methylideneamino]imidazole-4-carboxamide  (cytosol)
   Genes: CA264_05115

5. 1-(5-phosphoribosyl)-5-[(5-phosphoribosylamino)methylideneamino)imidazole-4-carboxamide isomerase (PRMICI), EC 5.3.1.16
   1-(5-Phosphoribosyl)-5-[(5-phosphoribosylamino)methylideneamino]imidazole-4-carboxamide ⇌ 5-[(5-phospho-1-deoxyribulos-1-ylamino)methylideneamino]-1-(5-phosphoribosyl)imidazole-4-carboxamide  (cytosol)
   Genes: CA264_05105

6. Imidazole-glycerol-3-phosphate synthase (IG3PS), EC 2.4.2.-, 4.1.3.-
   L-Glutamine + 5-[(5-phospho-1-deoxyribulos-1-ylamino)methylideneamino]-1-(5-phosphoribosyl)imidazole-4-carboxamide → 5-Amino-1-(5-Phospho-D-ribosyl)imidazole-4-carboxamide + D-erythro-1-(Imidazol-4-yl)glycerol 3-phosphate + L-Glutamate + H+  (cytosol)
   Genes: CA264_05100 or CA264_05110

7. Imidazoleglycerol-phosphate dehydratase (IGPDH), EC 4.2.1.19
   D-erythro-1-(Imidazol-4-yl)glycerol 3-phosphate → H2O + 3-(Imidazol-4-yl)-2-oxopropyl phosphate  (cytosol)
   Genes: CA264_05040

8. Histidinol-phosphate transaminase (HSTPT), EC 2.6.1.9
   L-Glutamate + 3-(Imidazol-4-yl)-2-oxopropyl phosphate → 2-Oxoglutarate + L-Histidinol phosphate  (cytosol)
   Genes: CA264_05035

9. Histidinol-phosphatase (HISTP), EC 3.1.3.15
   H2O + L-Histidinol phosphate → L-Histidinol + Phosphate  (cytosol)
   Genes: CA264_05040 or CA264_17090

10. Histidinol dehydrogenase (HISTD), EC 1.1.1.23
   H2O + L-Histidinol + 2 NAD+ → 3 H+ + L-Histidine + 2 NADH  (cytosol)
   Genes: CA264_05030

11. Histidase r (HISDr), EC 4.3.1.3
   L-Histidine → Ammonium + Urocanate  (cytosol)
   Genes: CA264_04560

12. Urocanase (URCN), EC 4.2.1.49
   H2O + Urocanate → 4-Imidazolone-5-propanoate  (cytosol)
   Genes: CA264_08875

13. Imidazolonepropionase (IZPN), EC 3.5.2.7
   4-Imidazolone-5-propanoate + H2O → N-Formimidoyl-L-glutamate  (cytosol)
   Genes: CA264_01250 or CA264_08870

14. Formimidoylglutamase (FGLU), EC 3.5.3.8
   N-Formimidoyl-L-glutamate + H2O → Formamide + L-Glutamate  (cytosol)
   Genes: CA264_08865

Genes: CA264_05025, CA264_08865, CA264_04560, CA264_05030, CA264_05040, CA264_17090, CA264_05035, CA264_05100, CA264_05110, CA264_01250, CA264_08870, CA264_05115, CA264_15160, CA264_05105, CA264_00590, CA264_21645, CA264_08875